test_model (matthiaskoenig/cy2fluxviz): Alanine and Aspartate Metabolism
Organism: Escherichia coli str. K-12 substr. MG1655
10 reactions and 11 genes.

1. alanine racemase (ALAR), EC 5.1.1.1
   L-Alanine ⇌ D-Alanine  (cytoplasm)
   Genes: (alr [b4053]) or (dadX [b1190])

2. D-Amino acid dehydrogenase (DAAD), EC 1.4.99.1
   H2O + D-Alanine + Flavin adenine dinucleotide oxidized → Ammonium + Pyruvate + Flavin adenine dinucleotide reduced  (cytoplasm)
   Genes: dadA [b1189]

3. L-alanine transaminase (ALATA_L), EC 2.6.1.2
   2-Oxoglutarate + L-Alanine ⇌ L-Glutamate + Pyruvate  (cytoplasm)

4. aspartate transaminase (ASPTA), EC 2.6.1.1
   2-Oxoglutarate + L-Aspartate ⇌ L-Glutamate + Oxaloacetate  (cytoplasm)
   Genes: aspC [b0928]

5. L-asparaginase (ASNNpp), EC 3.5.1.1, 3.5.1.38, 3.5.5.4
   H2O + L-Asparagine → Ammonium + L-Aspartate  (periplasm)
   Genes: ansB [b2957]

6. Valine-pyruvate aminotransferase (VPAMT)
   L-Alanine + 3-Methyl-2-oxobutanoate → Pyruvate + L-Valine  (cytoplasm)
   Genes: avtA [b3572]

7. L-asparaginase (ASNN), EC 3.5.1.1, 3.5.1.38, 3.5.5.4
   H2O + L-Asparagine → Ammonium + L-Aspartate  (cytoplasm)
   Genes: (iaaA [b0828]) or (ansA [b1767])

8. asparagine synthase (glutamine-hydrolysing) (ASNS1), EC 6.3.5.4
   ATP + H2O + L-Glutamine + L-Aspartate → H+ + AMP + Diphosphate + L-Glutamate + L-Asparagine  (cytoplasm)
   Genes: asnB [b0674]

9. asparagine synthetase (ASNS2), EC 6.3.1.1, 6.3.5.4
   ATP + Ammonium + L-Aspartate → H+ + AMP + Diphosphate + L-Asparagine  (cytoplasm)
   Genes: asnA [b3744]

10. L-aspartase (ASPT), EC 4.3.1.1
   L-Aspartate → Ammonium + Fumarate  (cytoplasm)
   Genes: aspA [b4139]

Genes: alr, dadX, iaaA, ansA, ansB, asnB, asnA, aspA, aspC, dadA, avtA